One subsystem of tarmodel_spmobe4 (hongzhonglu/AlphaGEM), a genome-scale metabolic model of an organism or community that the file does not name: 31 reactions and 6 genes.

1. (1->3)-beta-D-glucan transport
   (1->3)-beta-D-glucan [ce] <=> (1->3)-beta-D-glucan [cytosol]

2. ATP transport, cytoplasm-cell envelope
   ATP [cytosol] <=> ATP [ce]

3. ADP transport, cytoplasm-cell envelope
   ADP [cytosol] <=> ADP [ce]

4. H+ transport, cytoplasm-cell envelope
   H+ [cytosol] <=> H+ [ce]

5. phosphate transport, cytoplasm-cell envelope
   phosphate [cytosol] <=> phosphate [ce]
   Genes: Q09852 or Q9C101 or Q9P6J9 or Q9Y7Q9 or O42885

6. sn-glycero-3-phosphocholine transport, cell envelope-cytoplasm
   sn-glycero-3-phosphocholine [ce] <=> sn-glycero-3-phosphocholine [cytosol]
   Genes: O94342

7. 1-(sn-glycero-3-phospho)-1D-myo-inositol transport, cell envelope-cytoplasm
   1-(sn-glycero-3-phospho)-1D-myo-inositol [ce] <=> 1-(sn-glycero-3-phospho)-1D-myo-inositol [cytosol]
   Genes: O94342

8. palmitate transport, cell envelope-cytoplasm
   palmitate [ce] <=> palmitate [cytosol]

9. palmitoleate transport, cell envelope-cytoplasm
   palmitoleate [ce] <=> palmitoleate [cytosol]

10. stearate transport, cell envelope-cytoplasm
   stearate [ce] <=> stearate [cytosol]

11. oleate transport, cell envelope-cytoplasm
   oleate [ce] <=> oleate [cytosol]

12. icosanoyl-CoA transport, cell envelope-cytoplasm
   icosanoyl-CoA [ce] <=> icosanoyl-CoA [cytosol]

13. docosanoyl-CoA transport, cell envelope-cytoplasm
   docosanoyl-CoA [ce] <=> docosanoyl-CoA [cytosol]

14. tetracosanoyl-CoA transport, cell envelope-cytoplasm
   tetracosanoyl-CoA [ce] <=> tetracosanoyl-CoA [cytosol]

15. hexacosanoyl-CoA transport, cell envelope-cytoplasm
   hexacosanoyl-CoA [ce] <=> hexacosanoyl-CoA [cytosol]

16. 1-phosphatidyl-1D-myo-inositol 4,5-bisphosphate (1-16:0, 2-16:1) transport, cell envelope-cytoplasm
   1-phosphatidyl-1D-myo-inositol 4,5-bisphosphate (1-16:0, 2-16:1) [ce] <=> 1-phosphatidyl-1D-myo-inositol 4,5-bisphosphate (1-16:0, 2-16:1) [cytosol]

17. 1-phosphatidyl-1D-myo-inositol 4,5-bisphosphate (1-16:1, 2-16:1) transport, cell envelope-cytoplasm
   1-phosphatidyl-1D-myo-inositol 4,5-bisphosphate (1-16:1, 2-16:1) [ce] <=> 1-phosphatidyl-1D-myo-inositol 4,5-bisphosphate (1-16:1, 2-16:1) [cytosol]

18. 1-phosphatidyl-1D-myo-inositol 4,5-bisphosphate (1-18:0, 2-16:1) transport, cell envelope-cytoplasm
   1-phosphatidyl-1D-myo-inositol 4,5-bisphosphate (1-18:0, 2-16:1) [ce] <=> 1-phosphatidyl-1D-myo-inositol 4,5-bisphosphate (1-18:0, 2-16:1) [cytosol]

19. 1-phosphatidyl-1D-myo-inositol 4,5-bisphosphate (1-18:1, 2-16:1) transport, cell envelope-cytoplasm
   1-phosphatidyl-1D-myo-inositol 4,5-bisphosphate (1-18:1, 2-16:1) [ce] <=> 1-phosphatidyl-1D-myo-inositol 4,5-bisphosphate (1-18:1, 2-16:1) [cytosol]

20. 1-phosphatidyl-1D-myo-inositol 4,5-bisphosphate (1-16:0, 2-18:1) transport, cell envelope-cytoplasm
   1-phosphatidyl-1D-myo-inositol 4,5-bisphosphate (1-16:0, 2-18:1) [ce] <=> 1-phosphatidyl-1D-myo-inositol 4,5-bisphosphate (1-16:0, 2-18:1) [cytosol]

21. 1-phosphatidyl-1D-myo-inositol 4,5-bisphosphate (1-16:1, 2-18:1) transport, cell envelope-cytoplasm
   1-phosphatidyl-1D-myo-inositol 4,5-bisphosphate (1-16:1, 2-18:1) [ce] <=> 1-phosphatidyl-1D-myo-inositol 4,5-bisphosphate (1-16:1, 2-18:1) [cytosol]

22. 1-phosphatidyl-1D-myo-inositol 4,5-bisphosphate (1-18:0, 2-18:1) transport, cell envelope-cytoplasm
   1-phosphatidyl-1D-myo-inositol 4,5-bisphosphate (1-18:0, 2-18:1) [ce] <=> 1-phosphatidyl-1D-myo-inositol 4,5-bisphosphate (1-18:0, 2-18:1) [cytosol]

23. 1-phosphatidyl-1D-myo-inositol 4,5-bisphosphate (1-18:1, 2-18:1) transport, cell envelope-cytoplasm
   1-phosphatidyl-1D-myo-inositol 4,5-bisphosphate (1-18:1, 2-18:1) [ce] <=> 1-phosphatidyl-1D-myo-inositol 4,5-bisphosphate (1-18:1, 2-18:1) [cytosol]

24. 1-phosphatidyl-1D-myo-inositol 4-phosphate (1-16:0, 2-16:1) transport, cell envelope-cytoplasm
   1-phosphatidyl-1D-myo-inositol 4-phosphate (1-16:0, 2-16:1) [ce] <=> 1-phosphatidyl-1D-myo-inositol 4-phosphate (1-16:0, 2-16:1) [cytosol]

25. 1-phosphatidyl-1D-myo-inositol 4-phosphate (1-16:1, 2-16:1) transport, cell envelope-cytoplasm
   1-phosphatidyl-1D-myo-inositol 4-phosphate (1-16:1, 2-16:1) [ce] <=> 1-phosphatidyl-1D-myo-inositol 4-phosphate (1-16:1, 2-16:1) [cytosol]

26. 1-phosphatidyl-1D-myo-inositol 4-phosphate (1-18:0, 2-16:1) transport, cell envelope-cytoplasm
   1-phosphatidyl-1D-myo-inositol 4-phosphate (1-18:0, 2-16:1) [ce] <=> 1-phosphatidyl-1D-myo-inositol 4-phosphate (1-18:0, 2-16:1) [cytosol]

27. 1-phosphatidyl-1D-myo-inositol 4-phosphate (1-18:1, 2-16:1) transport, cell envelope-cytoplasm
   1-phosphatidyl-1D-myo-inositol 4-phosphate (1-18:1, 2-16:1) [ce] <=> 1-phosphatidyl-1D-myo-inositol 4-phosphate (1-18:1, 2-16:1) [cytosol]

28. 1-phosphatidyl-1D-myo-inositol 4-phosphate (1-16:0, 2-18:1) transport, cell envelope-cytoplasm
   1-phosphatidyl-1D-myo-inositol 4-phosphate (1-16:0, 2-18:1) [ce] <=> 1-phosphatidyl-1D-myo-inositol 4-phosphate (1-16:0, 2-18:1) [cytosol]

29. 1-phosphatidyl-1D-myo-inositol 4-phosphate (1-16:1, 2-18:1) transport, cell envelope-cytoplasm
   1-phosphatidyl-1D-myo-inositol 4-phosphate (1-16:1, 2-18:1) [ce] <=> 1-phosphatidyl-1D-myo-inositol 4-phosphate (1-16:1, 2-18:1) [cytosol]

30. 1-phosphatidyl-1D-myo-inositol 4-phosphate (1-18:0, 2-18:1) transport, cell envelope-cytoplasm
   1-phosphatidyl-1D-myo-inositol 4-phosphate (1-18:0, 2-18:1) [ce] <=> 1-phosphatidyl-1D-myo-inositol 4-phosphate (1-18:0, 2-18:1) [cytosol]

31. 1-phosphatidyl-1D-myo-inositol 4-phosphate (1-18:1, 2-18:1) transport, cell envelope-cytoplasm
   1-phosphatidyl-1D-myo-inositol 4-phosphate (1-18:1, 2-18:1) [ce] <=> 1-phosphatidyl-1D-myo-inositol 4-phosphate (1-18:1, 2-18:1) [cytosol]

Subsystem: Transport [c, ce]